Phosphotransferase system (PTS) - Alteromonas mediterranea U4
KEGG pathway amal02060
Organism: Alteromonas mediterranea U4 (Prokaryotes > Bacteria > other Gammaproteobacteria > Alteromonas)
Derived from the reference map by orthology, which does not show that the pathway is active here.
Class: Environmental Information Processing > Membrane transport

## Interactions and regulation (reference wiring, genes placed by orthology)
Key: -> activation, -| inhibition, => induced expression, =| repressed expression, --- binding, -+- dissociation, ..> indirect effect, -/- lost interaction, ... state change.
D-Glucose is linked to I607_07105 [crr] (relation type not given)
I607_07105 [crr] is linked to D-Glucose 6-phosphate (relation type not given)
Maltose/D-Glucose is linked to I607_07105 [crr] (relation type not given)
I607_07105 [crr] is linked to Maltose 6'-phosphate/D-Glucose 6-phosphate (relation type not given)
I607_02960 [ptsP] -> I607_03780 [ptsO] (phosphorylation)
I607_03780 [ptsO] -> I607_03790 [ptsN] (phosphorylation)
Arbutin/Salicin/Cellobiose is linked to I607_07105 [crr] (relation type not given)
I607_07105 [crr] is linked to Arbutin 6-phosphate/Salicin 6-phosphate/6-Phospho-beta-D-glucosyl-(1,4)-D-glucose (relation type not given)
Nitrogen is linked to I607_03790 [ptsN] (relation type not given)
alpha,alpha-Trehalose is linked to I607_07105 [crr] (relation type not given)
I607_07105 [crr] is linked to alpha,alpha'-Trehalose 6-phosphate (relation type not given)
N-Acetylmuramate is linked to I607_07105 [crr] (relation type not given)
I607_07105 [crr] is linked to N-Acetylmuramic acid 6-phosphate (relation type not given)

## Genes
I607_07105: hypothetical protein [K02777; EC 2.7.1.-]
I607_02960: phosphoenolpyruvate-protein phosphotransferase PtsP [K08484; EC 2.7.3.9]
I607_03780: phosphocarrier protein NPR [K08485]
I607_03790: nitrogen regulatory IIA protein [K02806; EC 2.7.1.-]
